# Cardiolipin Biosynthesis CL(a-13:0/14:0/a-15:0/17:0) (SMP0309424)

Organism: Mus musculus
Category: Metabolite Pathway / Metabolic

## Description
Cardiolipin (CL) is an important component of the inner mitochondrial membrane where it constitutes about 20% of the total lipid composition. It is essential for the optimal function of numerous enzymes that are involved in mitochondrial energy metabolism (Wikipedia). Cardiolipin biosynthesis occurs mainly in the mitochondria, but there also exists an alternative synthesis route for CDP-diacylglycerol that takes place in the endoplasmic reticulum. This second route may supplement this pathway. All membrane-localized enzymes are coloured dark green in the image. First, dihydroxyacetone phosphate (or glycerone phosphate) from glycolysis is used by the cytosolic enzyme glycerol-3-phosphate dehydrogenase [NAD(+)] to synthesize sn-glycerol 3-phosphate. Second, the mitochondrial outer membrane enzyme glycerol-3-phosphate acyltransferase esterifies an acyl-group to the sn-1 position of sn-glycerol 3-phosphate to form 1-acyl-sn-glycerol 3-phosphate (lysophosphatidic acid or LPA). Third, the enzyme 1-acyl-sn-glycerol-3-phosphate acyltransferase converts LPA into phosphatidic acid (PA or 1,2-diacyl-sn-glycerol 3-phosphate) by esterifying an acyl-group to the sn-2 position of the glycerol backbone. PA is then transferred to the inner mitochondrial membrane to continue cardiolipin synthesis. Fourth, magnesium-dependent phosphatidate cytidylyltransferase catalyzes the conversion of PA into CDP-diacylglycerol. Fifth, CDP-diacylglycerol--glycerol-3-phosphate 3-phosphatidyltransferase synthesizes phosphatidylglycerophosphate (PGP). Sixth, phosphatidylglycerophosphatase and protein-tyrosine phosphatase dephosphorylates PGP to form phosphatidylglycerol (PG). Last, cardiolipin synthase catalyzes the synthesis of cardiolipin by transferring a phosphatidyl group from a second CDP-diacylglycerol to PG. It requires a divalent metal cation cofactor.

## References
PMID 3027100, PMID 3755721, PMID 3015943, PMID 1721057, PMID 16682971, PMID 16141072